staphyloxanthin biosynthesis in Staphylococcus haemolyticus JCSC1435
Subsystem of 279808.8 (emmamglass/PATHGENN), a genome-scale metabolic model of Staphylococcus haemolyticus JCSC1435. It holds 3 reactions and 1 gene.
The model file names no subsystems; reactions are grouped by the subsystem or pathway that their identifiers have in BiGG, VMH, KEGG or MetaCyc, so a group may be only a fragment of its pathway.
Gene identifiers with a prefix, such as sha:SH0491, appear to be sequence matches in KEGG and can belong to other species.

reaction | equation | compartment | EC | gene rule | PMID
4,4'-Diapophytoene:Fad Oxidoreductase | FADH2 + 4,4'-Diaponeurosporene -> (6E,8E,10E,12E,14E,16E,18E)-2,6,10,15,19,23-hexamethyltetracosa-2,6,8,10,12,14,16,18,22-nonaene + FAD | cytosol | 1.3.8.2 | sha:SH0491 | -
4,4'-Diapophytoene:Fad Oxidoreductase | (6E,8E,10E,12E,14E,16E,18E)-2,6,10,15,19,23-hexamethyltetracosa-2,6,8,10,12,14,16,18,22-nonaene + FADH2 -> FAD + (6E,8E,10E,12E,14E,18E)-2,6,10,15,19,23-hexamethyltetracosa-2,6,8,10,12,14,18,22-octaene | cytosol | 1.3.8.2 | sha:SH0491 | -
4,4'-Diapophytoene:Fad Oxidoreductase | (6E,8E,10E,12E,14E,18E)-2,6,10,15,19,23-hexamethyltetracosa-2,6,8,10,12,14,18,22-octaene + FADH2 -> FAD + Dehydrosqualene | cytosol | 1.3.8.2 | sha:SH0491 | -